iRS1597 (DanniD3/REI601M_lokaverkefni): Metabolism of xenobiotics by cytochrome P450
Organism: Arabidopsis thaliana
19 reactions and 17 genes.
The model file names no subsystems; reactions are grouped by the subsystem or pathway that their identifiers have in BiGG, VMH, KEGG or MetaCyc, so a group may be only a fragment of its pathway.

- H+ + NADH + Chloral hydrate -> H2O + NAD+ + Trichloroethanol in the cytoplasm. Trichloroethanol:NAD+ oxidoreductase, encoded by AT1G22430 or AT1G22440 or AT5G42250 or HOT5 [AT5G43940].
- Glutathione + (1R,2S)-Naphthalene 1,2-oxide -> (1R)-Hydroxy-(2R)-glutathionyl-1,2-dihydronaphthalene in the cytoplasm. (1R)-hydroxy-(2R)-glutathionyl-1,2-dihydronaphthalene, encoded by GSTF7 [AT1G02920] or GSTF5 [AT1G02940] or GSTF4 [AT1G02950] or AT1G65820 or GSTF3 [AT2G02930] or GSTU6 [AT2G29440] or GSTU4 [AT2G29460] or GSTU2 [AT2G29480] or GSTU1 [AT2G29490] or GSTF9 [AT2G30860] or GSTF8 [AT2G47730] or GSTF11 [AT3G03190] or GSTU27 [AT3G43800].
- Glutathione + (1S,2R)-Naphthalene 1,2-oxide -> (1R)-Glutathionyl-(2R)-hydroxy-1,2-dihydronaphthalene in the cytoplasm. (1R)-glutathionyl-(2R)-hydroxy-1,2-dihydronaphthalene, encoded by GSTF7 [AT1G02920] or GSTF5 [AT1G02940] or GSTF4 [AT1G02950] or AT1G65820 or GSTF3 [AT2G02930] or GSTU6 [AT2G29440] or GSTU4 [AT2G29460] or GSTU2 [AT2G29480] or GSTU1 [AT2G29490] or GSTF9 [AT2G30860] or GSTF8 [AT2G47730] or GSTF11 [AT3G03190] or GSTU27 [AT3G43800].
- Glutathione + (1S,2R)-Naphthalene 1,2-oxide -> (1S)-Hydroxy-(2S)-glutathionyl-1,2-dihydronaphthalene in the cytoplasm. (1S)-hydroxy-(2S)-glutathionyl-1,2-dihydronaphthalene, encoded by GSTF7 [AT1G02920] or GSTF5 [AT1G02940] or GSTF4 [AT1G02950] or AT1G65820 or GSTF3 [AT2G02930] or GSTU6 [AT2G29440] or GSTU4 [AT2G29460] or GSTU2 [AT2G29480] or GSTU1 [AT2G29490] or GSTF9 [AT2G30860] or GSTF8 [AT2G47730] or GSTF11 [AT3G03190] or GSTU27 [AT3G43800].
- Glutathione + 1-Nitronaphthalene-7,8-oxide -> 1-Nitro-7-hydroxy-8-glutathionyl-7,8-dihydronaphthalene in the cytoplasm. 1-nitro-7-hydroxy-8-glutathionyl-7,8-dihydronaphthalene, encoded by GSTF7 [AT1G02920] or GSTF5 [AT1G02940] or GSTF4 [AT1G02950] or AT1G65820 or GSTF3 [AT2G02930] or GSTU6 [AT2G29440] or GSTU4 [AT2G29460] or GSTU2 [AT2G29480] or GSTU1 [AT2G29490] or GSTF9 [AT2G30860] or GSTF8 [AT2G47730] or GSTF11 [AT3G03190] or GSTU27 [AT3G43800].
- Glutathione + 1-Nitronaphthalene-7,8-oxide -> 1-Nitro-7-glutathionyl-8-hydroxy-7,8-dihydronaphthalene in the cytoplasm. 1-nitro-7-glutathionyl-8-hydroxy-7,8-dihydronaphthalene, encoded by GSTF7 [AT1G02920] or GSTF5 [AT1G02940] or GSTF4 [AT1G02950] or AT1G65820 or GSTF3 [AT2G02930] or GSTU6 [AT2G29440] or GSTU4 [AT2G29460] or GSTU2 [AT2G29480] or GSTU1 [AT2G29490] or GSTF9 [AT2G30860] or GSTF8 [AT2G47730] or GSTF11 [AT3G03190] or GSTU27 [AT3G43800].
- Glutathione + 1-Nitronaphthalene-5,6-oxide -> 1-Nitro-5-hydroxy-6-glutathionyl-5,6-dihydronaphthalene in the cytoplasm. 1-nitro-5-hydroxy-6-glutathionyl-5,6-dihydronaphthalene, encoded by GSTF7 [AT1G02920] or GSTF5 [AT1G02940] or GSTF4 [AT1G02950] or AT1G65820 or GSTF3 [AT2G02930] or GSTU6 [AT2G29440] or GSTU4 [AT2G29460] or GSTU2 [AT2G29480] or GSTU1 [AT2G29490] or GSTF9 [AT2G30860] or GSTF8 [AT2G47730] or GSTF11 [AT3G03190] or GSTU27 [AT3G43800].
- Glutathione + 1-Nitronaphthalene-5,6-oxide -> 1-Nitro-5-glutathionyl-6-hydroxy-5,6-dihydronaphthalene in the cytoplasm. 1-nitro-5-glutathionyl-6-hydroxy-5,6-dihydronaphthalene, encoded by GSTF7 [AT1G02920] or GSTF5 [AT1G02940] or GSTF4 [AT1G02950] or AT1G65820 or GSTF3 [AT2G02930] or GSTU6 [AT2G29440] or GSTU4 [AT2G29460] or GSTU2 [AT2G29480] or GSTU1 [AT2G29490] or GSTF9 [AT2G30860] or GSTF8 [AT2G47730] or GSTF11 [AT3G03190] or GSTU27 [AT3G43800].
- Glutathione + Bromobenzene-3,4-oxide -> 3,4-Dihydro-3-hydroxy-4-S-glutathionyl bromobenzene in the cytoplasm. 3,4-dihydro-3-hydroxy-4-S-glutathionyl bromobenzene, encoded by GSTF7 [AT1G02920] or GSTF5 [AT1G02940] or GSTF4 [AT1G02950] or AT1G65820 or GSTF3 [AT2G02930] or GSTU6 [AT2G29440] or GSTU4 [AT2G29460] or GSTU2 [AT2G29480] or GSTU1 [AT2G29490] or GSTF9 [AT2G30860] or GSTF8 [AT2G47730] or GSTF11 [AT3G03190] or GSTU27 [AT3G43800].
- Glutathione + Bromobenzene-2,3-oxide -> 2,3-Dihydro-2-S-glutathionyl-3-hydroxy bromobenzene in the cytoplasm. 2,3-dihydro-2-S-glutathionyl-3-hydroxy bromobenzene, encoded by GSTF7 [AT1G02920] or GSTF5 [AT1G02940] or GSTF4 [AT1G02950] or AT1G65820 or GSTF3 [AT2G02930] or GSTU6 [AT2G29440] or GSTU4 [AT2G29460] or GSTU2 [AT2G29480] or GSTU1 [AT2G29490] or GSTF9 [AT2G30860] or GSTF8 [AT2G47730] or GSTF11 [AT3G03190] or GSTU27 [AT3G43800].
- Glutathione + Benzo[a]pyrene-4,5-oxide -> 4,5-Dihydro-4-hydroxy-5-S-glutathionyl-benzo[a]pyrene in the cytoplasm. 4,5-dihydro-4-hydroxy-5-S-glutathionyl-benzo[a]pyrene, encoded by GSTF7 [AT1G02920] or GSTF5 [AT1G02940] or GSTF4 [AT1G02950] or AT1G65820 or GSTF3 [AT2G02930] or GSTU6 [AT2G29440] or GSTU4 [AT2G29460] or GSTU2 [AT2G29480] or GSTU1 [AT2G29490] or GSTF9 [AT2G30860] or GSTF8 [AT2G47730] or GSTF11 [AT3G03190] or GSTU27 [AT3G43800].
- Glutathione + Benzo[a]pyrene-7,8-diol -> H2O + 7,8-Dihydro-7-hydroxy-8-S-glutathionyl-benzo[a]pyrene in the cytoplasm. 7,8-dihydro-7-hydroxy-8-S-glutathionyl-benzo[a]pyrene hydrolase, encoded by GSTF7 [AT1G02920] or GSTF5 [AT1G02940] or GSTF4 [AT1G02950] or AT1G65820 or GSTF3 [AT2G02930] or GSTU6 [AT2G29440] or GSTU4 [AT2G29460] or GSTU2 [AT2G29480] or GSTU1 [AT2G29490] or GSTF9 [AT2G30860] or GSTF8 [AT2G47730] or GSTF11 [AT3G03190] or GSTU27 [AT3G43800].
- Glutathione + 2,2-Dichloroacetaldehyde -> S-(2,2-Dichloro-1-hydroxy)ethyl glutathione in the cytoplasm. S-(2,2-dichloro-1-hydroxy)ethyl-glutathione, encoded by GSTF7 [AT1G02920] or GSTF5 [AT1G02940] or GSTF4 [AT1G02950] or AT1G65820 or GSTF3 [AT2G02930] or GSTU6 [AT2G29440] or GSTU4 [AT2G29460] or GSTU2 [AT2G29480] or GSTU1 [AT2G29490] or GSTF9 [AT2G30860] or GSTF8 [AT2G47730] or GSTF11 [AT3G03190] or GSTU27 [AT3G43800].
- Glutathione + 1,1-Dichloroethylene epoxide -> H+ + 2-(S-Glutathionyl)acetyl chloride + Hydrochloric acid in the cytoplasm. 1,1-dichloroethylene-epoxide:glutathione, encoded by GSTF7 [AT1G02920] or GSTF5 [AT1G02940] or GSTF4 [AT1G02950] or AT1G65820 or GSTF3 [AT2G02930] or GSTU6 [AT2G29440] or GSTU4 [AT2G29460] or GSTU2 [AT2G29480] or GSTU1 [AT2G29490] or GSTF9 [AT2G30860] or GSTF8 [AT2G47730] or GSTF11 [AT3G03190] or GSTU27 [AT3G43800].
- H+ + Hydrochloric acid + 2-(S-Glutathionyl)acetyl glutathione -> Glutathione + 2-(S-Glutathionyl)acetyl chloride in the cytoplasm. 2-(S-glutathionyl)acetyl-chloride:glutathione, encoded by GSTF7 [AT1G02920] or GSTF5 [AT1G02940] or GSTF4 [AT1G02950] or AT1G65820 or GSTF3 [AT2G02930] or GSTU6 [AT2G29440] or GSTU4 [AT2G29460] or GSTU2 [AT2G29480] or GSTU1 [AT2G29490] or GSTF9 [AT2G30860] or GSTF8 [AT2G47730] or GSTF11 [AT3G03190] or GSTU27 [AT3G43800].
- Glutathione + Chloroacetyl chloride -> H+ + Hydrochloric acid + S-(2-Chloroacetyl)glutathione in the cytoplasm. chloroacetyl-chloride:glutathione S-chloroacetyltransferase, encoded by GSTF7 [AT1G02920] or GSTF5 [AT1G02940] or GSTF4 [AT1G02950] or AT1G65820 or GSTF3 [AT2G02930] or GSTU6 [AT2G29440] or GSTU4 [AT2G29460] or GSTU2 [AT2G29480] or GSTU1 [AT2G29490] or GSTF9 [AT2G30860] or GSTF8 [AT2G47730] or GSTF11 [AT3G03190] or GSTU27 [AT3G43800].
- Glutathione + Trichloroethene -> H+ + Hydrochloric acid + S-(1,2-Dichlorovinyl)glutathione in the cytoplasm. trichloroethene:glutathione S-(1,2-dichlorovinyl)transferase, encoded by GSTF7 [AT1G02920] or GSTF5 [AT1G02940] or GSTF4 [AT1G02950] or AT1G65820 or GSTF3 [AT2G02930] or GSTU6 [AT2G29440] or GSTU4 [AT2G29460] or GSTU2 [AT2G29480] or GSTU1 [AT2G29490] or GSTF9 [AT2G30860] or GSTF8 [AT2G47730] or GSTF11 [AT3G03190] or GSTU27 [AT3G43800].
- Glutathione + 1,2-Dibromoethane -> H+ + Glutathione episulfonium ion + 2 Hydrobromic acid in the cytoplasm. 1,2-dibromoethane:glutathione ethylenetransferase, encoded by GSTF7 [AT1G02920] or GSTF5 [AT1G02940] or GSTF4 [AT1G02950] or AT1G65820 or GSTF3 [AT2G02930] or GSTU6 [AT2G29440] or GSTU4 [AT2G29460] or GSTU2 [AT2G29480] or GSTU1 [AT2G29490] or GSTF9 [AT2G30860] or GSTF8 [AT2G47730] or GSTF11 [AT3G03190] or GSTU27 [AT3G43800].
- Glutathione + 2-Bromoacetaldehyde -> H+ + Hydrobromic acid + S-(Formylmethyl)glutathione in the cytoplasm. 2-bromoacetaldehyde:glutathione S-(formylmethyl)transferase, encoded by GSTF7 [AT1G02920] or GSTF5 [AT1G02940] or GSTF4 [AT1G02950] or AT1G65820 or GSTF3 [AT2G02930] or GSTU6 [AT2G29440] or GSTU4 [AT2G29460] or GSTU2 [AT2G29480] or GSTU1 [AT2G29490] or GSTF9 [AT2G30860] or GSTF8 [AT2G47730] or GSTF11 [AT3G03190] or GSTU27 [AT3G43800].